Benzoate degradation in Corynebacterium urealyticum
Subsystem of 43771.9 (emmamglass/PATHGENN), a genome-scale metabolic model of Corynebacterium urealyticum. It holds 7 reactions and 10 genes.
The model file names no subsystems; reactions are grouped by the subsystem or pathway that their identifiers have in BiGG, VMH, KEGG or MetaCyc, so a group may be only a fragment of its pathway.
Gene identifiers with a prefix, such as cur:cu1273, appear to be sequence matches in KEGG and can belong to other species.

1. 4-Carboxymuconolactone carboxy-lyase (rxn02483_c), EC 4.1.1.44
   4-Carboxymuconolactone + H+ => 3-oxoadipate-enol-lactone + CO2  (cytosol)
   Genes: cur:cu1273 or hyn:F9K07_05180 or cur:cu0029

2. 4-Carboxymethylbut-3-en-4-olide enol-lactonohydrolase (rxn02144_c), EC 3.1.1.24
   3-oxoadipate-enol-lactone + H2O <=> 3-Oxoadipate + H+  (cytosol)
   Genes: nja:NSJP_0404 or mes:Meso_0446

3. 2-Hydroxy-4-oxobutane-1,2,4-tricarboxylate 2,3-hydro-lyase (rxn03089_c), EC 4.2.1.83
   4-Carboxy-4-hydroxy-2-oxoadipate <=> 4-Oxalomesaconate + H2O  (cytosol)
   Genes: sti:Sthe_2849

4. (S)-3-Hydroxybutanoyl-CoA:NADP+ oxidoreductase (rxn34632_c), EC 1.1.1.157
   NADPH + H+ + Acetoacetyl-CoA <=> NADP + (S)-3-Hydroxybutyryl-CoA  (cytosol)
   Genes: cur:cu1346

5. 4-Hydroxy-4-Methyl-2-Oxoglutarate Pyruvate-Lyase (Pyruvate-Forming) (rxn00004_c), EC 4.1.3.17
   Parapyruvate <=> 2 Pyruvate  (cytosol)
   Genes: htu:Htur_0823

6. 4-Carboxy-4-Hydroxy-2-Oxoadipate Oxaloacetate-Lyase (Pyruvate-Forming) (rxn00255_c), EC 4.1.3.17
   4-Carboxy-4-hydroxy-2-oxoadipate <=> Pyruvate + Oxaloacetate  (cytosol)
   Genes: htu:Htur_0823

7. 3-hydroxypimeloyl-CoA:NAD+ oxidoreductase (rxn03617_c), EC 1.1.1.259
   3-Hydroxypimelyl-CoA + NAD <=> 3-Ketopimelyl-CoA + NADH + H+  (cytosol)
   Genes: cbw:RR42_s3042 or cur:cu0178

Genes: cur:cu1273, hyn:F9K07_05180, cur:cu0029, sti:Sthe_2849, nja:NSJP_0404, mes:Meso_0446, cur:cu1346, htu:Htur_0823, cbw:RR42_s3042, cur:cu0178